One subsystem of SGB_006 (petemeng/metagenomics-best-practices), a genome-scale metabolic model of an organism or community that the file does not name: 7 reactions and 7 genes.

reaction | equation | compartment | EC | gene rule | PMID
(2S,3R)-3-hydroxybutane-1,2,3-tricarboxylate pyruvate-lyase (succinate-forming) | Methylisocitrate <=> Pyruvate + Succinate | cytosol | 4.1.3.30 | SGB_006__k141_11221_3 or SGB_006__k141_29784_2 or SGB_006__k141_8032_2 | -
methyisocitrate lyase, mitochondrial | 2-Methylcitrate <=> Pyruvate + Succinate | cytosol | 4.1.3.30 | SGB_006__k141_11221_3 or SGB_006__k141_29784_2 or SGB_006__k141_8032_2 | -
Propanoate:CoA ligase (AMP-forming) | ATP + CoA + Propionate => PPi + H+ + AMP + Propionyl-CoA | cytosol | 6.2.1.17 | SGB_006__k141_45907_3 or SGB_006__k141_55120_1 | -
propanoyl-CoA:oxaloacetate C-propanoyltransferase (thioester-hydrolysing, 1-carboxyethyl-forming) | H2O + Oxaloacetate + Propionyl-CoA => H+ + CoA + 2-Methylcitrate | cytosol | 2.3.3.5 | SGB_006__k141_11221_2 | -
ATP:propanoate adenylyltransferase | ATP + Propionate => PPi + Propionyladenylate | cytosol | 6.2.1.17 | SGB_006__k141_45907_3 or SGB_006__k141_55120_1 | -
Propionyladenylate:CoA propionyltransferase | CoA + Propionyladenylate => H+ + AMP + Propionyl-CoA | cytosol | 6.2.1.17 | SGB_006__k141_45907_3 or SGB_006__k141_55120_1 | -
(2S,3R)-3-Hydroxybutane-1,2,3-tricarboxylate hydro-lyase | Methylisocitrate <=> H2O + cis-2-Methylaconitate | cytosol | 4.2.1.99 | SGB_006__k141_23660_2 | -

Subsystem: 2-methylcitrate cycle I